Water-water cycle in an organism or community that the file does not name (part 11 of 36)
Subsystem of Model Exported from COBRA Toolbox (emilpaulitz/PCM), a genome-scale metabolic model of an organism or community that the file does not name. It holds 859 reactions and 61 genes.

258. photosystem II (PSII_h_EXP_286), EC 1.10.3.9
   2 H2O, water [chloroplast] + 4 H+, proton [chloroplast] + 4 Photon [chloroplast] + 2 Plastoquinone-9 [chloroplast] + 0.00585607 prot_G00178 [chloroplast] + 0.00847227 prot_G00239 [chloroplast] + 0.0043989 prot_G00309 [chloroplast] + 0.00851752 prot_G00338 [chloroplast] + 0.00354605 prot_G00453 [chloroplast] + 0.00411388 prot_G00557 [chloroplast] + 0.00334461 prot_G00950 [chloroplast] + 0.00747528 prot_G00967 [chloroplast] + 0.0106338 prot_G01351 [chloroplast] + 0.0170967 prot_G01575 [chloroplast] + 0.0118793 prot_G01639 [chloroplast] + 0.0033811 prot_G01680 [chloroplast] + 0.0254697 prot_G01688 [chloroplast] + 0.0144323 prot_P56761 [chloroplast] + 0.00342562 prot_P56779 [chloroplast] + 0.00150243 prot_P56781 [chloroplast] + 0.0025454 prot_P56782 [chloroplast] + 0.00239724 prot_P56790 [chloroplast] + 0.00163125 prot_P60129 [chloroplast] + 0.00139477 prot_P61839 [chloroplast] + 0.00161446 prot_P62095 [chloroplast] + 0.00152104 prot_P62100 [chloroplast] + 0.00138054 prot_P62109 [chloroplast] + 0.00172321 prot_P62113 [chloroplast] -> O2, oxygen [chloroplast] + 4 H+, proton [thylakoidLumen] + 2 Plastoquinol-9 [chloroplast]
   Genes: ATZin9_CG10200 and ATZin9_CG10540 and ATZin9_CG10550 and ATZin9_CG11200 and AtCg00070 and AtCg00080 and AtCg00220 and AtCg00270 and AtCg00300 and AtCg00550 and AtCg00560 and AtCg00570 and AtCg00580 and AtCg00690 and AtCg00700 and ATZin9_1G15510 and ATZin9_1G42340 and ATZin9_1G59980 and ATZin9_1G70640 and ATZin9_2G15290 and ATZin9_2G30920 and ATZin9_3G30300 and ATZin9_4G14790 and ATZin9_5G64690

259. photosystem II (PSII_h_EXP_287), EC 1.10.3.9
   2 H2O, water [chloroplast] + 4 H+, proton [chloroplast] + 4 Photon [chloroplast] + 2 Plastoquinone-9 [chloroplast] + 0.00585607 prot_G00178 [chloroplast] + 0.00847227 prot_G00239 [chloroplast] + 0.0043989 prot_G00309 [chloroplast] + 0.00851752 prot_G00338 [chloroplast] + 0.00354605 prot_G00453 [chloroplast] + 0.00411388 prot_G00557 [chloroplast] + 0.00334461 prot_G00950 [chloroplast] + 0.00747528 prot_G00967 [chloroplast] + 0.0106338 prot_G01351 [chloroplast] + 0.0118793 prot_G01629 [chloroplast] + 0.0033811 prot_G01668 [chloroplast] + 0.0170967 prot_G01684 [chloroplast] + 0.0254697 prot_G01688 [chloroplast] + 0.0144323 prot_P56761 [chloroplast] + 0.00342562 prot_P56779 [chloroplast] + 0.00150243 prot_P56781 [chloroplast] + 0.0025454 prot_P56782 [chloroplast] + 0.00239724 prot_P56790 [chloroplast] + 0.00163125 prot_P60129 [chloroplast] + 0.00139477 prot_P61839 [chloroplast] + 0.00161446 prot_P62095 [chloroplast] + 0.00152104 prot_P62100 [chloroplast] + 0.00138054 prot_P62109 [chloroplast] + 0.00172321 prot_P62113 [chloroplast] -> O2, oxygen [chloroplast] + 4 H+, proton [thylakoidLumen] + 2 Plastoquinol-9 [chloroplast]
   Genes: ATZin9_CG10200 and ATZin9_CG10330 and ATZin9_CG10790 and ATZin9_CG11140 and AtCg00070 and AtCg00080 and AtCg00220 and AtCg00270 and AtCg00300 and AtCg00550 and AtCg00560 and AtCg00570 and AtCg00580 and AtCg00690 and AtCg00700 and ATZin9_1G15510 and ATZin9_1G42340 and ATZin9_1G59980 and ATZin9_1G70640 and ATZin9_2G15290 and ATZin9_2G30920 and ATZin9_3G30300 and ATZin9_4G14790 and ATZin9_5G64690

260. photosystem II (PSII_h_EXP_288), EC 1.10.3.9
   2 H2O, water [chloroplast] + 4 H+, proton [chloroplast] + 4 Photon [chloroplast] + 2 Plastoquinone-9 [chloroplast] + 0.00585607 prot_G00178 [chloroplast] + 0.00847227 prot_G00239 [chloroplast] + 0.0043989 prot_G00309 [chloroplast] + 0.00851752 prot_G00338 [chloroplast] + 0.00354605 prot_G00453 [chloroplast] + 0.00411388 prot_G00557 [chloroplast] + 0.00334461 prot_G00950 [chloroplast] + 0.00747528 prot_G00967 [chloroplast] + 0.0106338 prot_G01351 [chloroplast] + 0.0033811 prot_G01624 [chloroplast] + 0.0118793 prot_G01629 [chloroplast] + 0.0254697 prot_G01688 [chloroplast] + 0.0170967 prot_G01689 [chloroplast] + 0.0144323 prot_P56761 [chloroplast] + 0.00342562 prot_P56779 [chloroplast] + 0.00150243 prot_P56781 [chloroplast] + 0.0025454 prot_P56782 [chloroplast] + 0.00239724 prot_P56790 [chloroplast] + 0.00163125 prot_P60129 [chloroplast] + 0.00139477 prot_P61839 [chloroplast] + 0.00161446 prot_P62095 [chloroplast] + 0.00152104 prot_P62100 [chloroplast] + 0.00138054 prot_P62109 [chloroplast] + 0.00172321 prot_P62113 [chloroplast] -> O2, oxygen [chloroplast] + 4 H+, proton [thylakoidLumen] + 2 Plastoquinol-9 [chloroplast]
   Genes: ATZin9_CG10200 and ATZin9_CG10320 and ATZin9_CG10800 and ATZin9_CG11140 and AtCg00070 and AtCg00080 and AtCg00220 and AtCg00270 and AtCg00300 and AtCg00550 and AtCg00560 and AtCg00570 and AtCg00580 and AtCg00690 and AtCg00700 and ATZin9_1G15510 and ATZin9_1G42340 and ATZin9_1G59980 and ATZin9_1G70640 and ATZin9_2G15290 and ATZin9_2G30920 and ATZin9_3G30300 and ATZin9_4G14790 and ATZin9_5G64690

261. photosystem II (PSII_h_EXP_289), EC 1.10.3.9
   2 H2O, water [chloroplast] + 4 H+, proton [chloroplast] + 4 Photon [chloroplast] + 2 Plastoquinone-9 [chloroplast] + 0.00585607 prot_G00178 [chloroplast] + 0.00847227 prot_G00239 [chloroplast] + 0.0043989 prot_G00309 [chloroplast] + 0.00851752 prot_G00338 [chloroplast] + 0.00354605 prot_G00453 [chloroplast] + 0.00411388 prot_G00557 [chloroplast] + 0.00334461 prot_G00950 [chloroplast] + 0.00747528 prot_G00967 [chloroplast] + 0.0106338 prot_G01351 [chloroplast] + 0.0170967 prot_G01575 [chloroplast] + 0.0230915 prot_G01582 [chloroplast] + 0.0118793 prot_G01629 [chloroplast] + 0.0033811 prot_G01668 [chloroplast] + 0.0144323 prot_P56761 [chloroplast] + 0.00342562 prot_P56779 [chloroplast] + 0.00150243 prot_P56781 [chloroplast] + 0.0025454 prot_P56782 [chloroplast] + 0.00239724 prot_P56790 [chloroplast] + 0.00163125 prot_P60129 [chloroplast] + 0.00139477 prot_P61839 [chloroplast] + 0.00161446 prot_P62095 [chloroplast] + 0.00152104 prot_P62100 [chloroplast] + 0.00138054 prot_P62109 [chloroplast] + 0.00172321 prot_P62113 [chloroplast] -> O2, oxygen [chloroplast] + 4 H+, proton [thylakoidLumen] + 2 Plastoquinol-9 [chloroplast]
   Genes: ATZin9_CG10330 and ATZin9_CG10440 and ATZin9_CG10540 and ATZin9_CG11140 and AtCg00070 and AtCg00080 and AtCg00220 and AtCg00270 and AtCg00300 and AtCg00550 and AtCg00560 and AtCg00570 and AtCg00580 and AtCg00690 and AtCg00700 and ATZin9_1G15510 and ATZin9_1G42340 and ATZin9_1G59980 and ATZin9_1G70640 and ATZin9_2G15290 and ATZin9_2G30920 and ATZin9_3G30300 and ATZin9_4G14790 and ATZin9_5G64690

262. photosystem II (PSII_h_EXP_29), EC 1.10.3.9
   2 H2O, water [chloroplast] + 4 H+, proton [chloroplast] + 4 Photon [chloroplast] + 2 Plastoquinone-9 [chloroplast] + 0.00585607 prot_G00178 [chloroplast] + 0.00847227 prot_G00239 [chloroplast] + 0.0043989 prot_G00309 [chloroplast] + 0.00851752 prot_G00338 [chloroplast] + 0.00354605 prot_G00453 [chloroplast] + 0.00411388 prot_G00557 [chloroplast] + 0.00334461 prot_G00950 [chloroplast] + 0.00721216 prot_G01160 [chloroplast] + 0.0106338 prot_G01351 [chloroplast] + 0.0033811 prot_G01628 [chloroplast] + 0.0118793 prot_G01629 [chloroplast] + 0.0170967 prot_G01663 [chloroplast] + 0.0254697 prot_G01688 [chloroplast] + 0.0144323 prot_P56761 [chloroplast] + 0.00342562 prot_P56779 [chloroplast] + 0.00150243 prot_P56781 [chloroplast] + 0.0025454 prot_P56782 [chloroplast] + 0.00239724 prot_P56790 [chloroplast] + 0.00163125 prot_P60129 [chloroplast] + 0.00139477 prot_P61839 [chloroplast] + 0.00161446 prot_P62095 [chloroplast] + 0.00152104 prot_P62100 [chloroplast] + 0.00138054 prot_P62109 [chloroplast] + 0.00172321 prot_P62113 [chloroplast] -> O2, oxygen [chloroplast] + 4 H+, proton [thylakoidLumen] + 2 Plastoquinol-9 [chloroplast]
   Genes: ATZin9_CG10200 and ATZin9_CG10860 and ATZin9_CG10870 and ATZin9_CG11140 and AtCg00070 and AtCg00080 and AtCg00220 and AtCg00270 and AtCg00300 and AtCg00550 and AtCg00560 and AtCg00570 and AtCg00580 and AtCg00690 and AtCg00700 and ATZin9_1G15510 and ATZin9_1G42340 and ATZin9_1G59980 and ATZin9_1G70640 and ATZin9_2G15290 and ATZin9_2G30920 and ATZin9_3G30300 and ATZin9_4G28790 and ATZin9_5G64690

263. photosystem II (PSII_h_EXP_290), EC 1.10.3.9
   2 H2O, water [chloroplast] + 4 H+, proton [chloroplast] + 4 Photon [chloroplast] + 2 Plastoquinone-9 [chloroplast] + 0.00585607 prot_G00178 [chloroplast] + 0.00847227 prot_G00239 [chloroplast] + 0.0043989 prot_G00309 [chloroplast] + 0.00851752 prot_G00338 [chloroplast] + 0.00354605 prot_G00453 [chloroplast] + 0.00411388 prot_G00557 [chloroplast] + 0.00334461 prot_G00950 [chloroplast] + 0.00747528 prot_G00967 [chloroplast] + 0.0106338 prot_G01351 [chloroplast] + 0.0230915 prot_G01582 [chloroplast] + 0.0118793 prot_G01629 [chloroplast] + 0.0033811 prot_G01680 [chloroplast] + 0.0170967 prot_G01689 [chloroplast] + 0.0144323 prot_P56761 [chloroplast] + 0.00342562 prot_P56779 [chloroplast] + 0.00150243 prot_P56781 [chloroplast] + 0.0025454 prot_P56782 [chloroplast] + 0.00239724 prot_P56790 [chloroplast] + 0.00163125 prot_P60129 [chloroplast] + 0.00139477 prot_P61839 [chloroplast] + 0.00161446 prot_P62095 [chloroplast] + 0.00152104 prot_P62100 [chloroplast] + 0.00138054 prot_P62109 [chloroplast] + 0.00172321 prot_P62113 [chloroplast] -> O2, oxygen [chloroplast] + 4 H+, proton [thylakoidLumen] + 2 Plastoquinol-9 [chloroplast]
   Genes: ATZin9_CG10320 and ATZin9_CG10440 and ATZin9_CG10550 and ATZin9_CG11140 and AtCg00070 and AtCg00080 and AtCg00220 and AtCg00270 and AtCg00300 and AtCg00550 and AtCg00560 and AtCg00570 and AtCg00580 and AtCg00690 and AtCg00700 and ATZin9_1G15510 and ATZin9_1G42340 and ATZin9_1G59980 and ATZin9_1G70640 and ATZin9_2G15290 and ATZin9_2G30920 and ATZin9_3G30300 and ATZin9_4G14790 and ATZin9_5G64690

264. photosystem II (PSII_h_EXP_291), EC 1.10.3.9
   2 H2O, water [chloroplast] + 4 H+, proton [chloroplast] + 4 Photon [chloroplast] + 2 Plastoquinone-9 [chloroplast] + 0.00585607 prot_G00178 [chloroplast] + 0.00847227 prot_G00239 [chloroplast] + 0.0043989 prot_G00309 [chloroplast] + 0.00851752 prot_G00338 [chloroplast] + 0.00354605 prot_G00453 [chloroplast] + 0.00411388 prot_G00557 [chloroplast] + 0.00334461 prot_G00950 [chloroplast] + 0.00747528 prot_G00967 [chloroplast] + 0.0106338 prot_G01351 [chloroplast] + 0.0230915 prot_G01582 [chloroplast] + 0.0118793 prot_G01598 [chloroplast] + 0.0170967 prot_G01652 [chloroplast] + 0.0033811 prot_G01681 [chloroplast] + 0.0144323 prot_P56761 [chloroplast] + 0.00342562 prot_P56779 [chloroplast] + 0.00150243 prot_P56781 [chloroplast] + 0.0025454 prot_P56782 [chloroplast] + 0.00239724 prot_P56790 [chloroplast] + 0.00163125 prot_P60129 [chloroplast] + 0.00139477 prot_P61839 [chloroplast] + 0.00161446 prot_P62095 [chloroplast] + 0.00152104 prot_P62100 [chloroplast] + 0.00138054 prot_P62109 [chloroplast] + 0.00172321 prot_P62113 [chloroplast] -> O2, oxygen [chloroplast] + 4 H+, proton [thylakoidLumen] + 2 Plastoquinol-9 [chloroplast]
   Genes: ATZin9_CG10140 and ATZin9_CG10440 and ATZin9_CG10930 and ATZin9_CG10940 and AtCg00070 and AtCg00080 and AtCg00220 and AtCg00270 and AtCg00300 and AtCg00550 and AtCg00560 and AtCg00570 and AtCg00580 and AtCg00690 and AtCg00700 and ATZin9_1G15510 and ATZin9_1G42340 and ATZin9_1G59980 and ATZin9_1G70640 and ATZin9_2G15290 and ATZin9_2G30920 and ATZin9_3G30300 and ATZin9_4G14790 and ATZin9_5G64690

265. photosystem II (PSII_h_EXP_292), EC 1.10.3.9
   2 H2O, water [chloroplast] + 4 H+, proton [chloroplast] + 4 Photon [chloroplast] + 2 Plastoquinone-9 [chloroplast] + 0.00585607 prot_G00178 [chloroplast] + 0.00847227 prot_G00239 [chloroplast] + 0.0043989 prot_G00309 [chloroplast] + 0.00851752 prot_G00338 [chloroplast] + 0.00354605 prot_G00453 [chloroplast] + 0.00411388 prot_G00557 [chloroplast] + 0.00334461 prot_G00950 [chloroplast] + 0.00747528 prot_G00967 [chloroplast] + 0.0106338 prot_G01351 [chloroplast] + 0.0170967 prot_G01575 [chloroplast] + 0.0118793 prot_G01629 [chloroplast] + 0.0033811 prot_G01680 [chloroplast] + 0.0254697 prot_G01688 [chloroplast] + 0.0144323 prot_P56761 [chloroplast] + 0.00342562 prot_P56779 [chloroplast] + 0.00150243 prot_P56781 [chloroplast] + 0.0025454 prot_P56782 [chloroplast] + 0.00239724 prot_P56790 [chloroplast] + 0.00163125 prot_P60129 [chloroplast] + 0.00139477 prot_P61839 [chloroplast] + 0.00161446 prot_P62095 [chloroplast] + 0.00152104 prot_P62100 [chloroplast] + 0.00138054 prot_P62109 [chloroplast] + 0.00172321 prot_P62113 [chloroplast] -> O2, oxygen [chloroplast] + 4 H+, proton [thylakoidLumen] + 2 Plastoquinol-9 [chloroplast]
   Genes: ATZin9_CG10200 and ATZin9_CG10540 and ATZin9_CG10550 and ATZin9_CG11140 and AtCg00070 and AtCg00080 and AtCg00220 and AtCg00270 and AtCg00300 and AtCg00550 and AtCg00560 and AtCg00570 and AtCg00580 and AtCg00690 and AtCg00700 and ATZin9_1G15510 and ATZin9_1G42340 and ATZin9_1G59980 and ATZin9_1G70640 and ATZin9_2G15290 and ATZin9_2G30920 and ATZin9_3G30300 and ATZin9_4G14790 and ATZin9_5G64690

266. photosystem II (PSII_h_EXP_293), EC 1.10.3.9
   2 H2O, water [chloroplast] + 4 H+, proton [chloroplast] + 4 Photon [chloroplast] + 2 Plastoquinone-9 [chloroplast] + 0.00585607 prot_G00178 [chloroplast] + 0.00847227 prot_G00239 [chloroplast] + 0.0043989 prot_G00309 [chloroplast] + 0.00851752 prot_G00338 [chloroplast] + 0.00354605 prot_G00453 [chloroplast] + 0.00411388 prot_G00557 [chloroplast] + 0.00334461 prot_G00950 [chloroplast] + 0.00747528 prot_G00967 [chloroplast] + 0.0106338 prot_G01351 [chloroplast] + 0.0230915 prot_G01582 [chloroplast] + 0.0118793 prot_G01598 [chloroplast] + 0.0033811 prot_G01628 [chloroplast] + 0.0170967 prot_G01652 [chloroplast] + 0.0144323 prot_P56761 [chloroplast] + 0.00342562 prot_P56779 [chloroplast] + 0.00150243 prot_P56781 [chloroplast] + 0.0025454 prot_P56782 [chloroplast] + 0.00239724 prot_P56790 [chloroplast] + 0.00163125 prot_P60129 [chloroplast] + 0.00139477 prot_P61839 [chloroplast] + 0.00161446 prot_P62095 [chloroplast] + 0.00152104 prot_P62100 [chloroplast] + 0.00138054 prot_P62109 [chloroplast] + 0.00172321 prot_P62113 [chloroplast] -> O2, oxygen [chloroplast] + 4 H+, proton [thylakoidLumen] + 2 Plastoquinol-9 [chloroplast]
   Genes: ATZin9_CG10140 and ATZin9_CG10440 and ATZin9_CG10870 and ATZin9_CG10930 and AtCg00070 and AtCg00080 and AtCg00220 and AtCg00270 and AtCg00300 and AtCg00550 and AtCg00560 and AtCg00570 and AtCg00580 and AtCg00690 and AtCg00700 and ATZin9_1G15510 and ATZin9_1G42340 and ATZin9_1G59980 and ATZin9_1G70640 and ATZin9_2G15290 and ATZin9_2G30920 and ATZin9_3G30300 and ATZin9_4G14790 and ATZin9_5G64690

267. photosystem II (PSII_h_EXP_294), EC 1.10.3.9
   2 H2O, water [chloroplast] + 4 H+, proton [chloroplast] + 4 Photon [chloroplast] + 2 Plastoquinone-9 [chloroplast] + 0.00585607 prot_G00178 [chloroplast] + 0.00847227 prot_G00239 [chloroplast] + 0.0043989 prot_G00309 [chloroplast] + 0.00851752 prot_G00338 [chloroplast] + 0.00354605 prot_G00453 [chloroplast] + 0.00411388 prot_G00557 [chloroplast] + 0.00334461 prot_G00950 [chloroplast] + 0.00747528 prot_G00967 [chloroplast] + 0.0106338 prot_G01351 [chloroplast] + 0.0230915 prot_G01582 [chloroplast] + 0.0118793 prot_G01598 [chloroplast] + 0.0170967 prot_G01663 [chloroplast] + 0.0033811 prot_G01681 [chloroplast] + 0.0144323 prot_P56761 [chloroplast] + 0.00342562 prot_P56779 [chloroplast] + 0.00150243 prot_P56781 [chloroplast] + 0.0025454 prot_P56782 [chloroplast] + 0.00239724 prot_P56790 [chloroplast] + 0.00163125 prot_P60129 [chloroplast] + 0.00139477 prot_P61839 [chloroplast] + 0.00161446 prot_P62095 [chloroplast] + 0.00152104 prot_P62100 [chloroplast] + 0.00138054 prot_P62109 [chloroplast] + 0.00172321 prot_P62113 [chloroplast] -> O2, oxygen [chloroplast] + 4 H+, proton [thylakoidLumen] + 2 Plastoquinol-9 [chloroplast]
   Genes: ATZin9_CG10140 and ATZin9_CG10440 and ATZin9_CG10860 and ATZin9_CG10940 and AtCg00070 and AtCg00080 and AtCg00220 and AtCg00270 and AtCg00300 and AtCg00550 and AtCg00560 and AtCg00570 and AtCg00580 and AtCg00690 and AtCg00700 and ATZin9_1G15510 and ATZin9_1G42340 and ATZin9_1G59980 and ATZin9_1G70640 and ATZin9_2G15290 and ATZin9_2G30920 and ATZin9_3G30300 and ATZin9_4G14790 and ATZin9_5G64690

268. photosystem II (PSII_h_EXP_295), EC 1.10.3.9
   2 H2O, water [chloroplast] + 4 H+, proton [chloroplast] + 4 Photon [chloroplast] + 2 Plastoquinone-9 [chloroplast] + 0.00585607 prot_G00178 [chloroplast] + 0.00847227 prot_G00239 [chloroplast] + 0.0043989 prot_G00309 [chloroplast] + 0.00851752 prot_G00338 [chloroplast] + 0.00354605 prot_G00453 [chloroplast] + 0.00411388 prot_G00557 [chloroplast] + 0.00334461 prot_G00950 [chloroplast] + 0.00747528 prot_G00967 [chloroplast] + 0.0106338 prot_G01351 [chloroplast] + 0.0230915 prot_G01582 [chloroplast] + 0.0170967 prot_G01652 [chloroplast] + 0.0118793 prot_G01653 [chloroplast] + 0.0033811 prot_G01681 [chloroplast] + 0.0144323 prot_P56761 [chloroplast] + 0.00342562 prot_P56779 [chloroplast] + 0.00150243 prot_P56781 [chloroplast] + 0.0025454 prot_P56782 [chloroplast] + 0.00239724 prot_P56790 [chloroplast] + 0.00163125 prot_P60129 [chloroplast] + 0.00139477 prot_P61839 [chloroplast] + 0.00161446 prot_P62095 [chloroplast] + 0.00152104 prot_P62100 [chloroplast] + 0.00138054 prot_P62109 [chloroplast] + 0.00172321 prot_P62113 [chloroplast] -> O2, oxygen [chloroplast] + 4 H+, proton [thylakoidLumen] + 2 Plastoquinol-9 [chloroplast]
   Genes: ATZin9_CG10040 and ATZin9_CG10440 and ATZin9_CG10930 and ATZin9_CG10940 and AtCg00070 and AtCg00080 and AtCg00220 and AtCg00270 and AtCg00300 and AtCg00550 and AtCg00560 and AtCg00570 and AtCg00580 and AtCg00690 and AtCg00700 and ATZin9_1G15510 and ATZin9_1G42340 and ATZin9_1G59980 and ATZin9_1G70640 and ATZin9_2G15290 and ATZin9_2G30920 and ATZin9_3G30300 and ATZin9_4G14790 and ATZin9_5G64690

269. photosystem II (PSII_h_EXP_296), EC 1.10.3.9
   2 H2O, water [chloroplast] + 4 H+, proton [chloroplast] + 4 Photon [chloroplast] + 2 Plastoquinone-9 [chloroplast] + 0.00585607 prot_G00178 [chloroplast] + 0.00847227 prot_G00239 [chloroplast] + 0.0043989 prot_G00309 [chloroplast] + 0.00851752 prot_G00338 [chloroplast] + 0.00354605 prot_G00453 [chloroplast] + 0.00411388 prot_G00557 [chloroplast] + 0.00334461 prot_G00950 [chloroplast] + 0.00747528 prot_G00967 [chloroplast] + 0.0106338 prot_G01351 [chloroplast] + 0.0230915 prot_G01582 [chloroplast] + 0.0118793 prot_G01598 [chloroplast] + 0.0033811 prot_G01628 [chloroplast] + 0.0170967 prot_G01663 [chloroplast] + 0.0144323 prot_P56761 [chloroplast] + 0.00342562 prot_P56779 [chloroplast] + 0.00150243 prot_P56781 [chloroplast] + 0.0025454 prot_P56782 [chloroplast] + 0.00239724 prot_P56790 [chloroplast] + 0.00163125 prot_P60129 [chloroplast] + 0.00139477 prot_P61839 [chloroplast] + 0.00161446 prot_P62095 [chloroplast] + 0.00152104 prot_P62100 [chloroplast] + 0.00138054 prot_P62109 [chloroplast] + 0.00172321 prot_P62113 [chloroplast] -> O2, oxygen [chloroplast] + 4 H+, proton [thylakoidLumen] + 2 Plastoquinol-9 [chloroplast]
   Genes: ATZin9_CG10140 and ATZin9_CG10440 and ATZin9_CG10860 and ATZin9_CG10870 and AtCg00070 and AtCg00080 and AtCg00220 and AtCg00270 and AtCg00300 and AtCg00550 and AtCg00560 and AtCg00570 and AtCg00580 and AtCg00690 and AtCg00700 and ATZin9_1G15510 and ATZin9_1G42340 and ATZin9_1G59980 and ATZin9_1G70640 and ATZin9_2G15290 and ATZin9_2G30920 and ATZin9_3G30300 and ATZin9_4G14790 and ATZin9_5G64690

270. photosystem II (PSII_h_EXP_297), EC 1.10.3.9
   2 H2O, water [chloroplast] + 4 H+, proton [chloroplast] + 4 Photon [chloroplast] + 2 Plastoquinone-9 [chloroplast] + 0.00585607 prot_G00178 [chloroplast] + 0.00847227 prot_G00239 [chloroplast] + 0.0043989 prot_G00309 [chloroplast] + 0.00851752 prot_G00338 [chloroplast] + 0.00354605 prot_G00453 [chloroplast] + 0.00411388 prot_G00557 [chloroplast] + 0.00334461 prot_G00950 [chloroplast] + 0.00747528 prot_G00967 [chloroplast] + 0.0106338 prot_G01351 [chloroplast] + 0.0230915 prot_G01582 [chloroplast] + 0.0118793 prot_G01598 [chloroplast] + 0.0033811 prot_G01624 [chloroplast] + 0.0170967 prot_G01652 [chloroplast] + 0.0144323 prot_P56761 [chloroplast] + 0.00342562 prot_P56779 [chloroplast] + 0.00150243 prot_P56781 [chloroplast] + 0.0025454 prot_P56782 [chloroplast] + 0.00239724 prot_P56790 [chloroplast] + 0.00163125 prot_P60129 [chloroplast] + 0.00139477 prot_P61839 [chloroplast] + 0.00161446 prot_P62095 [chloroplast] + 0.00152104 prot_P62100 [chloroplast] + 0.00138054 prot_P62109 [chloroplast] + 0.00172321 prot_P62113 [chloroplast] -> O2, oxygen [chloroplast] + 4 H+, proton [thylakoidLumen] + 2 Plastoquinol-9 [chloroplast]
   Genes: ATZin9_CG10140 and ATZin9_CG10440 and ATZin9_CG10800 and ATZin9_CG10930 and AtCg00070 and AtCg00080 and AtCg00220 and AtCg00270 and AtCg00300 and AtCg00550 and AtCg00560 and AtCg00570 and AtCg00580 and AtCg00690 and AtCg00700 and ATZin9_1G15510 and ATZin9_1G42340 and ATZin9_1G59980 and ATZin9_1G70640 and ATZin9_2G15290 and ATZin9_2G30920 and ATZin9_3G30300 and ATZin9_4G14790 and ATZin9_5G64690

271. photosystem II (PSII_h_EXP_298), EC 1.10.3.9
   2 H2O, water [chloroplast] + 4 H+, proton [chloroplast] + 4 Photon [chloroplast] + 2 Plastoquinone-9 [chloroplast] + 0.00585607 prot_G00178 [chloroplast] + 0.00847227 prot_G00239 [chloroplast] + 0.0043989 prot_G00309 [chloroplast] + 0.00851752 prot_G00338 [chloroplast] + 0.00354605 prot_G00453 [chloroplast] + 0.00411388 prot_G00557 [chloroplast] + 0.00334461 prot_G00950 [chloroplast] + 0.00747528 prot_G00967 [chloroplast] + 0.0106338 prot_G01351 [chloroplast] + 0.0230915 prot_G01582 [chloroplast] + 0.0118793 prot_G01598 [chloroplast] + 0.0033811 prot_G01681 [chloroplast] + 0.0170967 prot_G01684 [chloroplast] + 0.0144323 prot_P56761 [chloroplast] + 0.00342562 prot_P56779 [chloroplast] + 0.00150243 prot_P56781 [chloroplast] + 0.0025454 prot_P56782 [chloroplast] + 0.00239724 prot_P56790 [chloroplast] + 0.00163125 prot_P60129 [chloroplast] + 0.00139477 prot_P61839 [chloroplast] + 0.00161446 prot_P62095 [chloroplast] + 0.00152104 prot_P62100 [chloroplast] + 0.00138054 prot_P62109 [chloroplast] + 0.00172321 prot_P62113 [chloroplast] -> O2, oxygen [chloroplast] + 4 H+, proton [thylakoidLumen] + 2 Plastoquinol-9 [chloroplast]
   Genes: ATZin9_CG10140 and ATZin9_CG10440 and ATZin9_CG10790 and ATZin9_CG10940 and AtCg00070 and AtCg00080 and AtCg00220 and AtCg00270 and AtCg00300 and AtCg00550 and AtCg00560 and AtCg00570 and AtCg00580 and AtCg00690 and AtCg00700 and ATZin9_1G15510 and ATZin9_1G42340 and ATZin9_1G59980 and ATZin9_1G70640 and ATZin9_2G15290 and ATZin9_2G30920 and ATZin9_3G30300 and ATZin9_4G14790 and ATZin9_5G64690

272. photosystem II (PSII_h_EXP_299), EC 1.10.3.9
   2 H2O, water [chloroplast] + 4 H+, proton [chloroplast] + 4 Photon [chloroplast] + 2 Plastoquinone-9 [chloroplast] + 0.00585607 prot_G00178 [chloroplast] + 0.00847227 prot_G00239 [chloroplast] + 0.0043989 prot_G00309 [chloroplast] + 0.00851752 prot_G00338 [chloroplast] + 0.00354605 prot_G00453 [chloroplast] + 0.00411388 prot_G00557 [chloroplast] + 0.00334461 prot_G00950 [chloroplast] + 0.00747528 prot_G00967 [chloroplast] + 0.0106338 prot_G01351 [chloroplast] + 0.0230915 prot_G01582 [chloroplast] + 0.0118793 prot_G01639 [chloroplast] + 0.0033811 prot_G01668 [chloroplast] + 0.0170967 prot_G01689 [chloroplast] + 0.0144323 prot_P56761 [chloroplast] + 0.00342562 prot_P56779 [chloroplast] + 0.00150243 prot_P56781 [chloroplast] + 0.0025454 prot_P56782 [chloroplast] + 0.00239724 prot_P56790 [chloroplast] + 0.00163125 prot_P60129 [chloroplast] + 0.00139477 prot_P61839 [chloroplast] + 0.00161446 prot_P62095 [chloroplast] + 0.00152104 prot_P62100 [chloroplast] + 0.00138054 prot_P62109 [chloroplast] + 0.00172321 prot_P62113 [chloroplast] -> O2, oxygen [chloroplast] + 4 H+, proton [thylakoidLumen] + 2 Plastoquinol-9 [chloroplast]
   Genes: ATZin9_CG10320 and ATZin9_CG10330 and ATZin9_CG10440 and ATZin9_CG11200 and AtCg00070 and AtCg00080 and AtCg00220 and AtCg00270 and AtCg00300 and AtCg00550 and AtCg00560 and AtCg00570 and AtCg00580 and AtCg00690 and AtCg00700 and ATZin9_1G15510 and ATZin9_1G42340 and ATZin9_1G59980 and ATZin9_1G70640 and ATZin9_2G15290 and ATZin9_2G30920 and ATZin9_3G30300 and ATZin9_4G14790 and ATZin9_5G64690

273. photosystem II (PSII_h_EXP_3), EC 1.10.3.9
   2 H2O, water [chloroplast] + 4 H+, proton [chloroplast] + 4 Photon [chloroplast] + 2 Plastoquinone-9 [chloroplast] + 0.00585607 prot_G00178 [chloroplast] + 0.00847227 prot_G00239 [chloroplast] + 0.0043989 prot_G00309 [chloroplast] + 0.00851752 prot_G00338 [chloroplast] + 0.00354605 prot_G00453 [chloroplast] + 0.00411388 prot_G00557 [chloroplast] + 0.00334461 prot_G00950 [chloroplast] + 0.00721216 prot_G01160 [chloroplast] + 0.0106338 prot_G01351 [chloroplast] + 0.0230915 prot_G01582 [chloroplast] + 0.0118793 prot_G01639 [chloroplast] + 0.0170967 prot_G01663 [chloroplast] + 0.0033811 prot_G01681 [chloroplast] + 0.0144323 prot_P56761 [chloroplast] + 0.00342562 prot_P56779 [chloroplast] + 0.00150243 prot_P56781 [chloroplast] + 0.0025454 prot_P56782 [chloroplast] + 0.00239724 prot_P56790 [chloroplast] + 0.00163125 prot_P60129 [chloroplast] + 0.00139477 prot_P61839 [chloroplast] + 0.00161446 prot_P62095 [chloroplast] + 0.00152104 prot_P62100 [chloroplast] + 0.00138054 prot_P62109 [chloroplast] + 0.00172321 prot_P62113 [chloroplast] -> O2, oxygen [chloroplast] + 4 H+, proton [thylakoidLumen] + 2 Plastoquinol-9 [chloroplast]
   Genes: ATZin9_CG10440 and ATZin9_CG10860 and ATZin9_CG10940 and ATZin9_CG11200 and AtCg00070 and AtCg00080 and AtCg00220 and AtCg00270 and AtCg00300 and AtCg00550 and AtCg00560 and AtCg00570 and AtCg00580 and AtCg00690 and AtCg00700 and ATZin9_1G15510 and ATZin9_1G42340 and ATZin9_1G59980 and ATZin9_1G70640 and ATZin9_2G15290 and ATZin9_2G30920 and ATZin9_3G30300 and ATZin9_4G28790 and ATZin9_5G64690

274. photosystem II (PSII_h_EXP_30), EC 1.10.3.9
   2 H2O, water [chloroplast] + 4 H+, proton [chloroplast] + 4 Photon [chloroplast] + 2 Plastoquinone-9 [chloroplast] + 0.00585607 prot_G00178 [chloroplast] + 0.00847227 prot_G00239 [chloroplast] + 0.0043989 prot_G00309 [chloroplast] + 0.00851752 prot_G00338 [chloroplast] + 0.00354605 prot_G00453 [chloroplast] + 0.00411388 prot_G00557 [chloroplast] + 0.00334461 prot_G00950 [chloroplast] + 0.00721216 prot_G01160 [chloroplast] + 0.0106338 prot_G01351 [chloroplast] + 0.0033811 prot_G01624 [chloroplast] + 0.0118793 prot_G01629 [chloroplast] + 0.0170967 prot_G01652 [chloroplast] + 0.0254697 prot_G01688 [chloroplast] + 0.0144323 prot_P56761 [chloroplast] + 0.00342562 prot_P56779 [chloroplast] + 0.00150243 prot_P56781 [chloroplast] + 0.0025454 prot_P56782 [chloroplast] + 0.00239724 prot_P56790 [chloroplast] + 0.00163125 prot_P60129 [chloroplast] + 0.00139477 prot_P61839 [chloroplast] + 0.00161446 prot_P62095 [chloroplast] + 0.00152104 prot_P62100 [chloroplast] + 0.00138054 prot_P62109 [chloroplast] + 0.00172321 prot_P62113 [chloroplast] -> O2, oxygen [chloroplast] + 4 H+, proton [thylakoidLumen] + 2 Plastoquinol-9 [chloroplast]
   Genes: ATZin9_CG10200 and ATZin9_CG10800 and ATZin9_CG10930 and ATZin9_CG11140 and AtCg00070 and AtCg00080 and AtCg00220 and AtCg00270 and AtCg00300 and AtCg00550 and AtCg00560 and AtCg00570 and AtCg00580 and AtCg00690 and AtCg00700 and ATZin9_1G15510 and ATZin9_1G42340 and ATZin9_1G59980 and ATZin9_1G70640 and ATZin9_2G15290 and ATZin9_2G30920 and ATZin9_3G30300 and ATZin9_4G28790 and ATZin9_5G64690

275. photosystem II (PSII_h_EXP_300), EC 1.10.3.9
   2 H2O, water [chloroplast] + 4 H+, proton [chloroplast] + 4 Photon [chloroplast] + 2 Plastoquinone-9 [chloroplast] + 0.00585607 prot_G00178 [chloroplast] + 0.00847227 prot_G00239 [chloroplast] + 0.0043989 prot_G00309 [chloroplast] + 0.00851752 prot_G00338 [chloroplast] + 0.00354605 prot_G00453 [chloroplast] + 0.00411388 prot_G00557 [chloroplast] + 0.00334461 prot_G00950 [chloroplast] + 0.00747528 prot_G00967 [chloroplast] + 0.0106338 prot_G01351 [chloroplast] + 0.0230915 prot_G01582 [chloroplast] + 0.0033811 prot_G01628 [chloroplast] + 0.0170967 prot_G01652 [chloroplast] + 0.0118793 prot_G01653 [chloroplast] + 0.0144323 prot_P56761 [chloroplast] + 0.00342562 prot_P56779 [chloroplast] + 0.00150243 prot_P56781 [chloroplast] + 0.0025454 prot_P56782 [chloroplast] + 0.00239724 prot_P56790 [chloroplast] + 0.00163125 prot_P60129 [chloroplast] + 0.00139477 prot_P61839 [chloroplast] + 0.00161446 prot_P62095 [chloroplast] + 0.00152104 prot_P62100 [chloroplast] + 0.00138054 prot_P62109 [chloroplast] + 0.00172321 prot_P62113 [chloroplast] -> O2, oxygen [chloroplast] + 4 H+, proton [thylakoidLumen] + 2 Plastoquinol-9 [chloroplast]
   Genes: ATZin9_CG10040 and ATZin9_CG10440 and ATZin9_CG10870 and ATZin9_CG10930 and AtCg00070 and AtCg00080 and AtCg00220 and AtCg00270 and AtCg00300 and AtCg00550 and AtCg00560 and AtCg00570 and AtCg00580 and AtCg00690 and AtCg00700 and ATZin9_1G15510 and ATZin9_1G42340 and ATZin9_1G59980 and ATZin9_1G70640 and ATZin9_2G15290 and ATZin9_2G30920 and ATZin9_3G30300 and ATZin9_4G14790 and ATZin9_5G64690

276. photosystem II (PSII_h_EXP_301), EC 1.10.3.9
   2 H2O, water [chloroplast] + 4 H+, proton [chloroplast] + 4 Photon [chloroplast] + 2 Plastoquinone-9 [chloroplast] + 0.00585607 prot_G00178 [chloroplast] + 0.00847227 prot_G00239 [chloroplast] + 0.0043989 prot_G00309 [chloroplast] + 0.00851752 prot_G00338 [chloroplast] + 0.00354605 prot_G00453 [chloroplast] + 0.00411388 prot_G00557 [chloroplast] + 0.00334461 prot_G00950 [chloroplast] + 0.00747528 prot_G00967 [chloroplast] + 0.0106338 prot_G01351 [chloroplast] + 0.0230915 prot_G01582 [chloroplast] + 0.0118793 prot_G01653 [chloroplast] + 0.0170967 prot_G01663 [chloroplast] + 0.0033811 prot_G01681 [chloroplast] + 0.0144323 prot_P56761 [chloroplast] + 0.00342562 prot_P56779 [chloroplast] + 0.00150243 prot_P56781 [chloroplast] + 0.0025454 prot_P56782 [chloroplast] + 0.00239724 prot_P56790 [chloroplast] + 0.00163125 prot_P60129 [chloroplast] + 0.00139477 prot_P61839 [chloroplast] + 0.00161446 prot_P62095 [chloroplast] + 0.00152104 prot_P62100 [chloroplast] + 0.00138054 prot_P62109 [chloroplast] + 0.00172321 prot_P62113 [chloroplast] -> O2, oxygen [chloroplast] + 4 H+, proton [thylakoidLumen] + 2 Plastoquinol-9 [chloroplast]
   Genes: ATZin9_CG10040 and ATZin9_CG10440 and ATZin9_CG10860 and ATZin9_CG10940 and AtCg00070 and AtCg00080 and AtCg00220 and AtCg00270 and AtCg00300 and AtCg00550 and AtCg00560 and AtCg00570 and AtCg00580 and AtCg00690 and AtCg00700 and ATZin9_1G15510 and ATZin9_1G42340 and ATZin9_1G59980 and ATZin9_1G70640 and ATZin9_2G15290 and ATZin9_2G30920 and ATZin9_3G30300 and ATZin9_4G14790 and ATZin9_5G64690

277. photosystem II (PSII_h_EXP_302), EC 1.10.3.9
   2 H2O, water [chloroplast] + 4 H+, proton [chloroplast] + 4 Photon [chloroplast] + 2 Plastoquinone-9 [chloroplast] + 0.00585607 prot_G00178 [chloroplast] + 0.00847227 prot_G00239 [chloroplast] + 0.0043989 prot_G00309 [chloroplast] + 0.00851752 prot_G00338 [chloroplast] + 0.00354605 prot_G00453 [chloroplast] + 0.00411388 prot_G00557 [chloroplast] + 0.00334461 prot_G00950 [chloroplast] + 0.00747528 prot_G00967 [chloroplast] + 0.0106338 prot_G01351 [chloroplast] + 0.0170967 prot_G01575 [chloroplast] + 0.0118793 prot_G01639 [chloroplast] + 0.0033811 prot_G01668 [chloroplast] + 0.0254697 prot_G01688 [chloroplast] + 0.0144323 prot_P56761 [chloroplast] + 0.00342562 prot_P56779 [chloroplast] + 0.00150243 prot_P56781 [chloroplast] + 0.0025454 prot_P56782 [chloroplast] + 0.00239724 prot_P56790 [chloroplast] + 0.00163125 prot_P60129 [chloroplast] + 0.00139477 prot_P61839 [chloroplast] + 0.00161446 prot_P62095 [chloroplast] + 0.00152104 prot_P62100 [chloroplast] + 0.00138054 prot_P62109 [chloroplast] + 0.00172321 prot_P62113 [chloroplast] -> O2, oxygen [chloroplast] + 4 H+, proton [thylakoidLumen] + 2 Plastoquinol-9 [chloroplast]
   Genes: ATZin9_CG10200 and ATZin9_CG10330 and ATZin9_CG10540 and ATZin9_CG11200 and AtCg00070 and AtCg00080 and AtCg00220 and AtCg00270 and AtCg00300 and AtCg00550 and AtCg00560 and AtCg00570 and AtCg00580 and AtCg00690 and AtCg00700 and ATZin9_1G15510 and ATZin9_1G42340 and ATZin9_1G59980 and ATZin9_1G70640 and ATZin9_2G15290 and ATZin9_2G30920 and ATZin9_3G30300 and ATZin9_4G14790 and ATZin9_5G64690

278. photosystem II (PSII_h_EXP_303), EC 1.10.3.9
   2 H2O, water [chloroplast] + 4 H+, proton [chloroplast] + 4 Photon [chloroplast] + 2 Plastoquinone-9 [chloroplast] + 0.00585607 prot_G00178 [chloroplast] + 0.00847227 prot_G00239 [chloroplast] + 0.0043989 prot_G00309 [chloroplast] + 0.00851752 prot_G00338 [chloroplast] + 0.00354605 prot_G00453 [chloroplast] + 0.00411388 prot_G00557 [chloroplast] + 0.00334461 prot_G00950 [chloroplast] + 0.00747528 prot_G00967 [chloroplast] + 0.0106338 prot_G01351 [chloroplast] + 0.0118793 prot_G01639 [chloroplast] + 0.0033811 prot_G01680 [chloroplast] + 0.0254697 prot_G01688 [chloroplast] + 0.0170967 prot_G01689 [chloroplast] + 0.0144323 prot_P56761 [chloroplast] + 0.00342562 prot_P56779 [chloroplast] + 0.00150243 prot_P56781 [chloroplast] + 0.0025454 prot_P56782 [chloroplast] + 0.00239724 prot_P56790 [chloroplast] + 0.00163125 prot_P60129 [chloroplast] + 0.00139477 prot_P61839 [chloroplast] + 0.00161446 prot_P62095 [chloroplast] + 0.00152104 prot_P62100 [chloroplast] + 0.00138054 prot_P62109 [chloroplast] + 0.00172321 prot_P62113 [chloroplast] -> O2, oxygen [chloroplast] + 4 H+, proton [thylakoidLumen] + 2 Plastoquinol-9 [chloroplast]
   Genes: ATZin9_CG10200 and ATZin9_CG10320 and ATZin9_CG10550 and ATZin9_CG11200 and AtCg00070 and AtCg00080 and AtCg00220 and AtCg00270 and AtCg00300 and AtCg00550 and AtCg00560 and AtCg00570 and AtCg00580 and AtCg00690 and AtCg00700 and ATZin9_1G15510 and ATZin9_1G42340 and ATZin9_1G59980 and ATZin9_1G70640 and ATZin9_2G15290 and ATZin9_2G30920 and ATZin9_3G30300 and ATZin9_4G14790 and ATZin9_5G64690

279. photosystem II (PSII_h_EXP_304), EC 1.10.3.9
   2 H2O, water [chloroplast] + 4 H+, proton [chloroplast] + 4 Photon [chloroplast] + 2 Plastoquinone-9 [chloroplast] + 0.00585607 prot_G00178 [chloroplast] + 0.00847227 prot_G00239 [chloroplast] + 0.0043989 prot_G00309 [chloroplast] + 0.00851752 prot_G00338 [chloroplast] + 0.00354605 prot_G00453 [chloroplast] + 0.00411388 prot_G00557 [chloroplast] + 0.00334461 prot_G00950 [chloroplast] + 0.00747528 prot_G00967 [chloroplast] + 0.0106338 prot_G01351 [chloroplast] + 0.0230915 prot_G01582 [chloroplast] + 0.0118793 prot_G01598 [chloroplast] + 0.0033811 prot_G01624 [chloroplast] + 0.0170967 prot_G01663 [chloroplast] + 0.0144323 prot_P56761 [chloroplast] + 0.00342562 prot_P56779 [chloroplast] + 0.00150243 prot_P56781 [chloroplast] + 0.0025454 prot_P56782 [chloroplast] + 0.00239724 prot_P56790 [chloroplast] + 0.00163125 prot_P60129 [chloroplast] + 0.00139477 prot_P61839 [chloroplast] + 0.00161446 prot_P62095 [chloroplast] + 0.00152104 prot_P62100 [chloroplast] + 0.00138054 prot_P62109 [chloroplast] + 0.00172321 prot_P62113 [chloroplast] -> O2, oxygen [chloroplast] + 4 H+, proton [thylakoidLumen] + 2 Plastoquinol-9 [chloroplast]
   Genes: ATZin9_CG10140 and ATZin9_CG10440 and ATZin9_CG10800 and ATZin9_CG10860 and AtCg00070 and AtCg00080 and AtCg00220 and AtCg00270 and AtCg00300 and AtCg00550 and AtCg00560 and AtCg00570 and AtCg00580 and AtCg00690 and AtCg00700 and ATZin9_1G15510 and ATZin9_1G42340 and ATZin9_1G59980 and ATZin9_1G70640 and ATZin9_2G15290 and ATZin9_2G30920 and ATZin9_3G30300 and ATZin9_4G14790 and ATZin9_5G64690

280. photosystem II (PSII_h_EXP_305), EC 1.10.3.9
   2 H2O, water [chloroplast] + 4 H+, proton [chloroplast] + 4 Photon [chloroplast] + 2 Plastoquinone-9 [chloroplast] + 0.00585607 prot_G00178 [chloroplast] + 0.00847227 prot_G00239 [chloroplast] + 0.0043989 prot_G00309 [chloroplast] + 0.00851752 prot_G00338 [chloroplast] + 0.00354605 prot_G00453 [chloroplast] + 0.00411388 prot_G00557 [chloroplast] + 0.00334461 prot_G00950 [chloroplast] + 0.00747528 prot_G00967 [chloroplast] + 0.0106338 prot_G01351 [chloroplast] + 0.0230915 prot_G01582 [chloroplast] + 0.0118793 prot_G01598 [chloroplast] + 0.0033811 prot_G01628 [chloroplast] + 0.0170967 prot_G01684 [chloroplast] + 0.0144323 prot_P56761 [chloroplast] + 0.00342562 prot_P56779 [chloroplast] + 0.00150243 prot_P56781 [chloroplast] + 0.0025454 prot_P56782 [chloroplast] + 0.00239724 prot_P56790 [chloroplast] + 0.00163125 prot_P60129 [chloroplast] + 0.00139477 prot_P61839 [chloroplast] + 0.00161446 prot_P62095 [chloroplast] + 0.00152104 prot_P62100 [chloroplast] + 0.00138054 prot_P62109 [chloroplast] + 0.00172321 prot_P62113 [chloroplast] -> O2, oxygen [chloroplast] + 4 H+, proton [thylakoidLumen] + 2 Plastoquinol-9 [chloroplast]
   Genes: ATZin9_CG10140 and ATZin9_CG10440 and ATZin9_CG10790 and ATZin9_CG10870 and AtCg00070 and AtCg00080 and AtCg00220 and AtCg00270 and AtCg00300 and AtCg00550 and AtCg00560 and AtCg00570 and AtCg00580 and AtCg00690 and AtCg00700 and ATZin9_1G15510 and ATZin9_1G42340 and ATZin9_1G59980 and ATZin9_1G70640 and ATZin9_2G15290 and ATZin9_2G30920 and ATZin9_3G30300 and ATZin9_4G14790 and ATZin9_5G64690